One subsystem of iJL208 with inactive CHTNDAe (jclachance/iJL208), a genome-scale metabolic model of an organism or community that the file does not name: 3 reactions and 3 genes.

reaction | equation | compartment | EC | gene rule | PMID
acetate kinase | Acetate + ATP <-> Acetyl phosphate + ADP | cytosol | 2.7.2.1, 2.7.2.15 | ackA | -
phosphotransacetylase | Acetyl-CoA + Phosphate <-> Acetyl phosphate + CoA | cytosol | 2.3.1.8 | Mfl043 | -
L-lactate dehydrogenase | L-Lactate + NAD+ <-> H+ + NADH + Pyruvate | cytosol | 1.1.1.27 | ldh | -

Genes: ackA, ldh, Mfl043

Subsystem: Pyruvate Metabolism